Pathway: Biosynthesis of nucleotide sugars - Sinorhizobium fredii NGR234
KEGG pathway rhi01250
Organism: Sinorhizobium fredii NGR234 (Prokaryotes > Bacteria > Alphaproteobacteria > Sinorhizobium)
Genes are placed on KEGG's reference pathway by orthology. The organism may not use every step.
Class: Pathway map

UDP-MurNAc biosynthesis, Fru-6P => UDP-MurNAc (module M00995, complete in this genome)
1) D-Fructose 6-phosphate => D-Glucosamine 6-phosphate. L-Glutamine + D-Fructose 6-phosphate <=> L-Glutamate + D-Glucosamine 6-phosphate (R00768, EC 2.6.1.16). Catalysed by glutamine---fructose-6-phosphate transaminase (isomerizing): glmS1 (NGR_b01210), glmS2 (NGR_c14650), NGR_c35330.
2) D-Glucosamine 6-phosphate => alpha-D-Glucosamine 1-phosphate. alpha-D-Glucosamine 1-phosphate <=> D-Glucosamine 6-phosphate (R02060, EC 5.4.2.10). Catalysed by phosphoglucosamine mutase: NGR_c27750.
3) alpha-D-Glucosamine 1-phosphate => N-Acetyl-alpha-D-glucosamine 1-phosphate. Acetyl-CoA + alpha-D-Glucosamine 1-phosphate <=> CoA + N-Acetyl-alpha-D-glucosamine 1-phosphate (R05332, EC 2.3.1.157). Catalysed by bifunctional UDP-N-acetylglucosamine pyrophosphorylase / glucosamine-1-phosphate N-acetyltransferase: NGR_c14640.
4) N-Acetyl-alpha-D-glucosamine 1-phosphate => UDP-N-acetyl-alpha-D-glucosamine. UTP + N-Acetyl-alpha-D-glucosamine 1-phosphate <=> Diphosphate + UDP-N-acetyl-alpha-D-glucosamine (R00416, EC 2.7.7.23). Catalysed by bifunctional UDP-N-acetylglucosamine pyrophosphorylase / glucosamine-1-phosphate N-acetyltransferase: NGR_c14640.
5) UDP-N-acetyl-alpha-D-glucosamine => UDP-N-acetyl-3-(1-carboxyvinyl)-D-glucosamine. Phosphoenolpyruvate + UDP-N-acetyl-alpha-D-glucosamine <=> UDP-N-acetyl-3-(1-carboxyvinyl)-D-glucosamine + Orthophosphate (R00660, EC 2.5.1.7). Catalysed by UDP-N-acetylglucosamine 1-carboxyvinyltransferase: murA (NGR_c02220).
6) UDP-N-acetyl-3-(1-carboxyvinyl)-D-glucosamine => UDP-N-acetylmuramate. UDP-N-acetylmuramate + NAD+ <=> UDP-N-acetyl-3-(1-carboxyvinyl)-D-glucosamine + NADH + H+ (R03191, EC 1.3.1.98). Catalysed by UDP-N-acetylmuramate dehydrogenase: murB (NGR_c21050). Alternatively: UDP-N-acetylmuramate + NADP+ <=> UDP-N-acetyl-3-(1-carboxyvinyl)-D-glucosamine + NADPH + H+ (R03192, EC 1.3.1.98). Catalysed by UDP-N-acetylmuramate dehydrogenase: murB.

dTDP-L-Rha biosynthesis, Glc-1P => dTDP-L-Rha (module M00793, complete in this genome)
1) D-Glucose 1-phosphate => dTDP-glucose. dTTP + D-Glucose 1-phosphate <=> Diphosphate + dTDP-glucose (R02328, EC 2.7.7.24). Catalysed by glucose-1-phosphate thymidylyltransferase: rmlA (NGR_a03560).
2) dTDP-glucose => dTDP-4-oxo-6-deoxy-D-glucose. dTDP-glucose <=> dTDP-4-oxo-6-deoxy-D-glucose + H2O (R06513, EC 4.2.1.46). Catalysed by dTDP-glucose 4,6-dehydratase: rmlB (NGR_a03580).
3) dTDP-4-oxo-6-deoxy-D-glucose <=> dTDP-4-dehydro-beta-L-rhamnose (R06514, EC 5.1.3.13). Catalysed by dTDP-4-dehydrorhamnose 3,5-epimerase: rmlC (NGR_a03520), rfbC (NGR_b13410), rmlC (NGR_c24400).
4) dTDP-4-dehydro-beta-L-rhamnose => dTDP-L-rhamnose. dTDP-L-rhamnose + NADP+ <=> dTDP-4-dehydro-beta-L-rhamnose + NADPH + H+ (R02777, EC 1.1.1.133). Catalysed by dTDP-4-dehydrorhamnose reductase: rmlD (NGR_a03570).

UDP-Glc biosynthesis, Glc => UDP-Glc (module M00549, complete in this genome)
1) alpha-D-Glucose => alpha-D-Glucose 6-phosphate. ATP + alpha-D-Glucose <=> ADP + alpha-D-Glucose 6-phosphate (R01786, EC 2.7.1.2). Catalysed by glucokinase: glk (NGR_c34850).
2) alpha-D-Glucose 6-phosphate => D-Glucose 1-phosphate. D-Glucose 1-phosphate <=> alpha-D-Glucose 6-phosphate (R00959, EC 5.4.2.2). Catalysed by phosphoglucomutase: NGR_c28980; phosphomannomutase / phosphoglucomutase: manB (NGR_b13930).
3) D-Glucose 1-phosphate => UDP-glucose. UTP + D-Glucose 1-phosphate <=> Diphosphate + UDP-glucose (R00289, EC 2.7.7.9). Catalysed by UTP--glucose-1-phosphate uridylyltransferase: NGR_b18390, exoN (NGR_c28650).

UDP-Xyl/L-Ara biosynthesis, UDP-Glc => UDP-Xyl => UDP-L-Ala (module M00997, complete in this genome)
1) UDP-glucose => UDP-glucuronate. UDP-glucose + H2O + 2 NAD+ <=> UDP-glucuronate + 2 NADH + 2 H+ (R00286, EC 1.1.1.22). Catalysed by UDPglucose 6-dehydrogenase: ugdH (NGR_c08370).
2) UDP-glucuronate => UDP-D-xylose. UDP-glucuronate <=> UDP-D-xylose + CO2 (R01384, EC 4.1.1.35). Catalysed by UDP-glucuronate decarboxylase: NGR_b17850.
3) UDP-D-xylose <=> UDP-L-arabinose. UDP-L-arabinose <=> UDP-D-xylose (R01473, EC 5.1.3.5). Catalysed by UDP-arabinose 4-epimerase: NGR_b17860.

GDP-Man biosynthesis, Fru-6P => GDP-Man (module M01000, complete in this genome)
1) D-Fructose 6-phosphate <=> D-Mannose 6-phosphate. D-Mannose 6-phosphate <=> D-Fructose 6-phosphate (R00772, EC 5.3.1.8). Catalysed by mannose-6-phosphate isomerase: NGR_c30520.
2) D-Mannose 6-phosphate <=> D-Mannose 1-phosphate (R01818, EC 5.4.2.8). Catalysed by phosphomannomutase: noeK (NGR_a00390); phosphomannomutase / phosphoglucomutase: manB.
3) D-Mannose 1-phosphate => GDP-mannose. GTP + D-Mannose 1-phosphate <=> Diphosphate + GDP-mannose (R00885, EC 2.7.7.13). Catalysed by mannose-1-phosphate guanylyltransferase: noeJ (NGR_a00380).

GDP-L-Fuc biosynthesis, GDP-Man => GDP-L-Fuc (module M01016, complete in this genome)
1) GDP-mannose => GDP-4-dehydro-6-deoxy-D-mannose. GDP-mannose <=> GDP-4-dehydro-6-deoxy-D-mannose + H2O (R00888, EC 4.2.1.47). Catalysed by GDPmannose 4,6-dehydratase: noeL (NGR_a00410).
2) GDP-4-dehydro-6-deoxy-D-mannose => GDP-L-fucose. GDP-L-fucose + NADP+ <=> GDP-4-dehydro-6-deoxy-D-mannose + NADPH + H+ (R05692, EC 1.1.1.271). Catalysed by GDP-L-fucose synthase: nolK (NGR_a00420).

UDP-Galf biosynthesis, UDP-Glc => UDP-Galf (module M01004, complete in this genome)
1) UDP-glucose <=> UDP-alpha-D-galactose (R00291, EC 5.1.3.2). Catalysed by UDP-glucose 4-epimerase: NGR_b00070, NGR_b15670, NGR_b18230, galE (NGR_c01880), NGR_c36980.
2) UDP-alpha-D-galactose <=> UDP-alpha-D-galactofuranose (R00505, EC 5.4.99.9). Catalysed by UDP-galactopyranose mutase: NGR_c02350.

CMP-KDO biosynthesis, ribulose-5P => CMP-KDO (module M00063, partly present)
1) D-Ribulose 5-phosphate => D-Arabinose 5-phosphate. D-Arabinose 5-phosphate <=> D-Ribulose 5-phosphate (R01530, EC 5.3.1.13). Catalysed by arabinose-5-phosphate isomerase: kpsF (NGR_c02040).
2) D-Arabinose 5-phosphate => 3-Deoxy-D-manno-octulosonate 8-phosphate. 3-Deoxy-D-manno-octulosonate 8-phosphate + Orthophosphate <=> Phosphoenolpyruvate + D-Arabinose 5-phosphate + H2O (R03254, EC 2.5.1.55). Catalysed by 2-dehydro-3-deoxyphosphooctonate aldolase (KDO 8-P synthase): NGR_c12790.
3) 3-Deoxy-D-manno-octulosonate 8-phosphate => 3-Deoxy-D-manno-octulosonate. Reaction R03350. No gene is listed for this step.
4) 3-Deoxy-D-manno-octulosonate => CMP-3-deoxy-D-manno-octulosonate. CTP + 3-Deoxy-D-manno-octulosonate <=> Diphosphate + CMP-3-deoxy-D-manno-octulosonate (R03351, EC 2.7.7.38). Catalysed by 3-deoxy-manno-octulosonate cytidylyltransferase (CMP-KDO synthetase): kdsB (NGR_c35510).

CMP-Pse5Ac7Ac biosynthesis, UDP-GlcNAc => CMP-Pse5Ac7Ac (module M01007, partly present)
1) UDP-N-acetyl-alpha-D-glucosamine => UDP-2-acetamido-2,6-dideoxy-beta-L-arabino-hexos-4-ulose. UDP-N-acetyl-alpha-D-glucosamine <=> UDP-2-acetamido-2,6-dideoxy-beta-L-arabino-hexos-4-ulose + H2O (R09697, EC 4.2.1.115). Catalysed by UDP-N-acetylglucosamine 4,6-dehydratase: rkpL (NGR_b09450).
2) UDP-2-acetamido-2,6-dideoxy-beta-L-arabino-hexos-4-ulose => UDP-4-amino-4,6-dideoxy-N-acetyl-beta-L-altrosamine. Reaction R09825. No gene is listed for this step.
3) UDP-4-amino-4,6-dideoxy-N-acetyl-beta-L-altrosamine => UDP-2,4-bis(acetamido)-2,4,6-trideoxy-beta-L-altropyranose. Reaction R09842. No gene is listed for this step.
4) UDP-2,4-bis(acetamido)-2,4,6-trideoxy-beta-L-altropyranose => 2,4-Bis(acetamido)-2,4,6-trideoxy-beta-L-altropyranose. UDP-2,4-bis(acetamido)-2,4,6-trideoxy-beta-L-altropyranose + H2O <=> 2,4-Bis(acetamido)-2,4,6-trideoxy-beta-L-altropyranose + UDP (R09834, EC 3.6.1.57). Catalysed by UDP-2,4-diacetamido-2,4,6-trideoxy-beta-L-altropyranose hydrolase: rkpO (NGR_b09480).
5) 2,4-Bis(acetamido)-2,4,6-trideoxy-beta-L-altropyranose => Pseudaminic acid. Reaction R09841. No gene is listed for this step.
6) Pseudaminic acid => CMP-pseudaminic acid. Pseudaminic acid + CTP <=> CMP-pseudaminic acid + Diphosphate (R09843, EC 2.7.7.81). Catalysed by pseudaminic acid cytidylyltransferase: rkpN (NGR_b09470).

UDP-MurNAc biosynthesis, anhMurNAc => UDP-MurNAc (module M00996, partly present)
1) 1,6-Anhydro-N-acetyl-beta-muramate => N-Acetylmuramic acid 6-phosphate. ATP + 1,6-Anhydro-N-acetyl-beta-muramate + H2O <=> ADP + N-Acetylmuramic acid 6-phosphate (R12755, EC 2.7.1.170). Catalysed by anhydro-N-acetylmuramic acid kinase: NGR_c15370.
2) N-Acetylmuramic acid 6-phosphate => N-Acetylmuramate. Reaction R11785. No gene is listed for this step.
3) N-Acetylmuramate => N-Acetylmuramic acid alpha-1-phosphate. N-Acetylmuramate + ATP <=> N-Acetylmuramic acid alpha-1-phosphate + ADP (R11024, EC 2.7.1.221). Catalysed by N-acetylmuramate 1-kinase: NGR_c33860.
4) N-Acetylmuramic acid alpha-1-phosphate => UDP-N-acetylmuramate. N-Acetylmuramic acid alpha-1-phosphate + UTP <=> UDP-N-acetylmuramate + Diphosphate (R11025, EC 2.7.7.99). Catalysed by N-acetyl-alpha-D-muramate 1-phosphate uridylyltransferase: NGR_c33850.

CDP-Abe biosynthesis, Glc-1P => CDP-Abe (module M01030, partly present)
1) D-Glucose 1-phosphate => CDP-glucose. CTP + D-Glucose 1-phosphate <=> Diphosphate + CDP-glucose (R00956, EC 2.7.7.33). Catalysed by glucose-1-phosphate cytidylyltransferase: rfbF (NGR_b13430), ddhA (NGR_c24340).
2) CDP-glucose => CDP-4-dehydro-6-deoxy-D-glucose. CDP-glucose <=> CDP-4-dehydro-6-deoxy-D-glucose + H2O (R02426, EC 4.2.1.45). Catalysed by CDP-glucose 4,6-dehydratase: ddhB (NGR_c24350).
3) CDP-4-dehydro-6-deoxy-D-glucose => CDP-4-dehydro-3,6-dideoxy-D-glucose. Reaction R03391 or R03392. No gene is listed for this step.
4) CDP-4-dehydro-3,6-dideoxy-D-glucose => CDP-abequose. Reaction R08711. No gene is listed for this step.

Further reactions
UDP-N-acetyl-alpha-D-glucosamine => UDP-N-acetyl-2-amino-2-deoxy-D-glucuronate. UDP-N-acetyl-alpha-D-glucosamine + 2 NAD+ + H2O <=> UDP-N-acetyl-2-amino-2-deoxy-D-glucuronate + 2 NADH + 2 H+ (R00421, EC 1.1.1.136). Catalysed by UDP-N-acetyl-D-glucosamine dehydrogenase: NGR_b12290.
N-Acetyl-D-glucosamine => N-Acetyl-D-glucosamine 6-phosphate. ATP + N-Acetyl-D-glucosamine <=> ADP + N-Acetyl-D-glucosamine 6-phosphate (R01201, EC 2.7.1.59). Catalysed by N-acetylglucosamine kinase: NGR_c35360.
UDP-glucuronate <=> UDP-D-galacturonate (R01385, EC 5.1.3.6). Catalysed by UDP-glucuronate 4-epimerase: NGR_c08380.
D-Glucose 1-phosphate => ADP-glucose. ATP + D-Glucose 1-phosphate <=> Diphosphate + ADP-glucose (R00948, EC 2.7.7.27). Catalysed by glucose-1-phosphate adenylyltransferase: glgC (NGR_c28960).
alpha-D-Glucose 6-phosphate <=> D-Fructose 6-phosphate (R13199, EC 5.3.1.9). Catalysed by glucose-6-phosphate isomerase: pgi (NGR_c01170), NGR_c06460.
UDP-glucose => UDP-6-sulfoquinovose. UDP-glucose + Sulfite <=> UDP-6-sulfoquinovose + H2O (R05775, EC 3.13.1.1). Catalysed by UDP-sulfoquinovose synthase: sqdB (NGR_c27870).
UDP-L-arabinose <=> UDP-L-arabinofuranose (R09009, EC 5.4.99.9). Catalysed by UDP-galactopyranose mutase: NGR_c02350.
N-Acetyl-D-glucosamine => N-Acetyl-alpha-D-glucosamine 1-phosphate. N-Acetyl-D-glucosamine + ATP <=> N-Acetyl-alpha-D-glucosamine 1-phosphate + ADP (R08968, EC 2.7.1.162, 2.7.1.-). Catalysed by N-acetylmuramate 1-kinase: NGR_c33860.
D-Fructose => D-Fructose 6-phosphate. ATP + D-Fructose <=> ADP + D-Fructose 6-phosphate (R00760, EC 2.7.1.4). Catalysed by fructokinase: NGR_c01160, NGR_c30500.

Modules complete in this genome
UDP-Glc biosynthesis, Glc => UDP-Glc (M00549)
dTDP-L-Rha biosynthesis, Glc-1P => dTDP-L-Rha (M00793)
UDP-GlcNAc biosynthesis, prokaryotes, Fru-6P => UDP-GlcNAc (M00909)
UDP-MurNAc biosynthesis, Fru-6P => UDP-MurNAc (M00995)
GDP-L-Fuc biosynthesis, GDP-Man => GDP-L-Fuc (M01016)
UDP-Xyl/L-Ara biosynthesis, UDP-Glc => UDP-Xyl => UDP-L-Ala (M00997)
UDP-GlcA/GalA biosynthesis, UDP-Glc => UDP-GlcA => UDP-GalA (M00999)
UDP-Galf biosynthesis, UDP-Glc => UDP-Galf (M01004)
GDP-Man biosynthesis, Fru-6P => GDP-Man (M01000)
